C_bolteae (behzadk/ParaGEM): Transport, Outer Membrane
Organism: an organism or community that the file does not name
16 reactions and 2 genes.
The model file names no subsystems; reactions are grouped by the subsystem or pathway that their identifiers have in BiGG, VMH, KEGG or MetaCyc, so a group may be only a fragment of its pathway.

reaction | equation | compartment | EC | gene rule | PMID
3MBtex: 3-methylbutanoic acid transport via diffusion (extracellular to periplasm) | 3-Methylbutanoic acid [extracellular space] <=> 3-Methylbutanoic acid [periplasm] | several | - | EDP15185_1 | -
3OXOADPt_ex: 3OXOADPt LPAREN ex RPAREN | 3-Oxoadipate [extracellular space] <=> 3-Oxoadipate [periplasm] | several | - | - | -
4HBALDtex: 4-hydroxybenzaldehyde transport via diffusion (extracellular to periplasm) | 4-Hydroxybenzaldehyde [extracellular space] <=> 4-Hydroxybenzaldehyde [periplasm] | several | - | EDP15185_1 | -
4HBZtex: 4-Hydroxybenzoate transport (extracellular) | 4-Hydroxybenzoate [extracellular space] <=> 4-Hydroxybenzoate [periplasm] | several | - | EDP15185_1 | -
ACNAMtex: N-acetylneuraminate transport via diffusion (extracellular to periplasm) | N-Acetylneuraminate [extracellular space] <=> N-Acetylneuraminate [periplasm] | several | - | - | -
ASO4tex: Arsenate transporter (extracellular to periplasm) | Arsenate [extracellular space] <=> Arsenate [periplasm] | several | - | EDP15185_1 | -
BZALCtex: Benzyl alcohol transport via diffusion (extraorganism to periplasm) | Benzyl alcohol [periplasm] <=> Benzyl alcohol [extracellular space] | several | - | EDP15185_1 | -
BZtex: Benzoate transport via diffusion (extracellular to periplasm) | Benzoate [extracellular space] <=> Benzoate [periplasm] | several | - | EDP15185_1 | -
FEENTERtonex: Fe-enterobactin transport via ton system (extracellular) | Fe-enterobactin [extracellular space] + H+ [periplasm] => H+ [cytosol] + Fe-enterobactin [periplasm] | several | - | - | -
GUAtex: Guanine transport via diffusion (extracellular to periplasm) | Guanine [extracellular space] <=> Guanine [periplasm] | several | - | EDP15185_1 | -
HDCAtexi: Hexadecanoate transport via facilitated irreversible diffusion (extracellular to periplasm) | Hexadecanoate (n-C16:0) [extracellular space] => Hexadecanoate (n-C16:0) [periplasm] | several | - | - | -
HPAtex: 4-hydroxyphenylacetate transport via diffusion (extracellular to periplasm) | 4-Hydroxyphenylacetate [extracellular space] <=> 4-Hydroxyphenylacetate [periplasm] | several | - | EDP13725_1 | -
OXFOtex: Oxalate:Formate antiporter (extracellular to periplasm) | Oxalate [extracellular space] <=> Oxalate [periplasm] | several | - | EDP15185_1 | -
PHEMEtiex: Protoheme transport irreversible out via diffusion (periplasm to extracellular) | Protoheme [periplasm] => Protoheme [extracellular space] | several | - | - | -
SALCHS4FEtonex: Salmochelin S4 Fe III transport via ton system extracellular | H+ [periplasm] + Salmochelin-S4-Fe-III [extracellular space] => H+ [cytosol] + Salmochelin-S4-Fe-III [periplasm] | several | - | - | -
TOLtex: Toluene  outer membrane porin transport | Toluene [extracellular space] <=> Toluene [periplasm] | several | - | EDP15185_1 | -

Genes: EDP15185_1, EDP13725_1